Organism: Homo sapiens
Category: Metabolic

## Summary
A triglyceride (TG, triacylglycerol, TAG, or triacylglyceride) is an ester derived from glycerol and three fatty acids. Triglycerides are the main constituents of body fat in humans and other animals, as well as vegetable fat. They are also present in the blood to enable the bidirectional transference of adipose fat and blood glucose from the liver, and are a major component of human skin oils. (Wikipedia) De novo biosynthesis of triglycerides is also known as the phosphatidic acid pathway, and it is mainly associated with the liver and adipose tissue. All membrane-localized enzymes are coloured dark green in the image. First, dihydroxyacetone phosphate (or glycerone phosphate) from glycolysis is used by the cytosolic enzyme glycerol-3-phosphate dehydrogenase [NAD(+)] to synthesize sn-glycerol 3-phosphate. Second, the mitochondrial outer membrane enzyme glycerol-3-phosphate acyltransferase esterifies an acyl-group to the sn-1 position of sn-glycerol 3-phosphate to form 1-acyl-sn-glycerol 3-phosphate (lysophosphatidic acid or LPA). The next three steps are localized to the endoplasmic reticulum membrane. The enzyme 1-acyl-sn-glycerol-3-phosphate acyltransferase converts LPA into phosphatidic acid (1,2-diacyl-sn-glycerol 3-phosphate) by esterifying an acyl-group to the sn-2 position of the glycerol backbone. Next, magnesium-dependent phosphatidate phosphatase catalyzes the conversion of phosphatidic acid into diacylglycerol. Last, the enzyme diacylglycerol O-acyltransferase synthesizes triacylglycerol from diacylglycerol and a fatty acyl-CoA.

## Reactions and transport
1. NADH + Dihydroxyacetone phosphate + Hydrogen Ion => NAD + Glycerol 3-phosphate; catalyst: Glycerol-3-phosphate dehydrogenase [NAD(+)], cytoplasmic (GPD1)
2. Gondoyl-CoA + Glycerol 3-phosphate => Coenzyme A + LPA(20:1(11Z)/0:0); catalyst: Glycerol-3-phosphate acyltransferase 1, mitochondrial (GPAM)
3. LPA(20:1(11Z)/0:0) + Tetradecanoyl-CoA => Coenzyme A + PA(20:1(11Z)/14:0); catalyst: 1-acyl-sn-glycerol-3-phosphate acyltransferase alpha (AGPAT1)
4. Water + PA(20:1(11Z)/14:0) => DG(20:1(11Z)/14:0/0:0) + Phosphate; catalyst: Phosphatidate phosphatase LPIN1 (LPIN1)
5. Dihomo-gamma-Linolenoyl-CoA + DG(20:1(11Z)/14:0/0:0) => Coenzyme A + TG(20:1(11Z)/14:0/20:3(8Z,11Z,14Z)); catalyst: Diacylglycerol O-acyltransferase 1 (DGAT1)

## Linked pathways
Glycolysis via Dihydroxyacetone phosphate

## Proteins
Glycerol-3-phosphate acyltransferase 1, mitochondrial (GPAM, Q9HCL2); Glycerol-3-phosphate dehydrogenase [NAD(+)], cytoplasmic (GPD1, P21695); 1-acyl-sn-glycerol-3-phosphate acyltransferase alpha (AGPAT1, Q99943); Diacylglycerol O-acyltransferase 1 (DGAT1, O75907); Phosphatidate phosphatase LPIN1 (LPIN1, Q14693)

## Metabolites
Coenzyme A; DG(20:1(11Z)/14:0/0:0); Dihomo-gamma-Linolenoyl-CoA; Dihydroxyacetone phosphate; Glycerol 3-phosphate; Gondoyl-CoA; Hydrogen Ion; LPA(20:1(11Z)/0:0); NAD; NADH; PA(20:1(11Z)/14:0); Phosphate; TG(20:1(11Z)/14:0/20:3(8Z,11Z,14Z)); Tetradecanoyl-CoA; Water

## References
PMID 18238778, PMID 21873652, PMID 16214399, PMID 8944226, PMID 24549054, PMID 7772607, PMID 14702039, PMID 17974005

Pathway: De Novo Triacylglycerol Biosynthesis TG(20:1(11Z)/14:0/20:3(8Z,11Z,14Z)) (SMP0034419, PW035321)